Lactobacillus paracasei subsp. paracasei Lpp37 (Tjmoutinho/Lactobacillus): Peptidoglycan biosynthesis
Organism: Lacticaseibacillus paracasei subsp. paracasei Lpp37
7 reactions and 6 genes.
The model file names no subsystems; reactions are grouped by the subsystem or pathway that their identifiers have in BiGG, VMH, KEGG or MetaCyc, so a group may be only a fragment of its pathway.

1. UDP-N-acetylmuramoyl-L-alanyl-D-glutamate:L-lysine gamma-ligase (ADP-forming), EC 6.3.2.7
   ATP + L-Lysine + UDP-N-acetylmuramoyl-L-alanyl-D-glutamate <-> ADP + Phosphate + H+ + UDP-N-acetylmuramoyl-L-alanyl-D-glutamyl-L-lysine  (cytosol)
   Genes: 1256210_._3_._peg_._160

2. Undecaprenyl-diphosphate phosphohydrolase, EC 3.6.1.27
   H2O + Bactoprenyl diphosphate -> Phosphate + 2 H+ + Undecaprenylphosphate  (cytosol)
   Genes: 1256210_._3_._peg_._1195

3. UDPMurAc(oyl-L-Ala-D-gamma-Glu-L-Lys-D-Ala-D-Ala):undecaprenyl-phosphate phospho-N-acetylmuramoyl-pentapeptide-transferase, EC 2.7.8.13
   Undecaprenylphosphate + UDPMurAc(oyl-L-Ala-D-gamma-Glu-L-Lys-D-Ala-D-Ala) <-> UMP + MurAc(oyl-L-Ala-D-gamma-Glu-L-Lys-D-Ala-D-Ala)-diphospho- undecaprenol  (cytosol)
   Genes: 1256210_._3_._peg_._1250 or 1256210_._3_._peg_._1251

4. UDP-N-acetylmuramoyl-L-alanyl-gamma-D-glutamyl-meso-2,6-diaminopimeloyl-D-alanyl-D-alanine:undecaprenyl-phosphate phospho-N-acetylmuramoyl-pentapeptide-transferase, EC 2.7.8.13
   Undecaprenylphosphate + UDP-N-acetylmuramoyl-L-alanyl-D-glutamyl-6-carboxy-L-lysyl-D-alanyl- D-alanine <-> UMP + Undecaprenyl-diphospho-N-acetylmuramoyl-L-alanyl-D-glutamyl-meso-2-6-diaminopimeloyl-D-alanyl-D-alanine  (cytosol)
   Genes: 1256210_._3_._peg_._1250 or 1256210_._3_._peg_._1251

5. UDP-N-acetyl-D-glucosamine:undecaprenyl-diphospho-N-acetylmuramoyl-L-alanyl-gamma-D-glutamyl-meso-2,6-diaminopimeloyl-D-alanyl-D-alanine 4-beta-N-acetylglucosaminlytransferase, EC 2.4.1.227
   UDP-N-acetylglucosamine + Undecaprenyl-diphospho-N-acetylmuramoyl-L-alanyl-D-glutamyl-meso-2-6-diaminopimeloyl-D-alanyl-D-alanine <-> UDP + Undecaprenyl-diphospho-N-acetylmuramoyl--N-acetylglucosamine-L-ala-D-glu-meso-2-6-diaminopimeloyl-D-ala-D-ala  (cytosol)
   Genes: 1256210_._3_._peg_._1248

6. UDP-N-acetyl-D-glucosamine:N-acetyl-alpha-D-muramyl(oyl-L-Ala-gamma-D-Glu-L-Lys-D-Ala-D-Ala)-diphosphoundecaprenol 4-beta-N-acetylglucosaminlytransferase, EC 2.4.1.227
   UDP-N-acetylglucosamine + MurAc(oyl-L-Ala-D-gamma-Glu-L-Lys-D-Ala-D-Ala)-diphospho- undecaprenol <-> UDP + Undecaprenyl-diphospho-N-acetylmuramoyl-(N-acetylglucosamine)-L-alanyl-gamma-D-glutamyl-L-lysyl-D-alanyl-D-alanine  (cytosol)
   Genes: 1256210_._3_._peg_._1248

7. Undecaprenyl-diphospho-N-acetylmuramoyl-(N-acetylglucosamine)-L-alanyl-gamma-D-glutamyl-L-lysyl-D-alanyl-D-alanine:ammonia ligase (ADP-forming), EC 6.3.5.-
   ATP + NH3 + Undecaprenyl-diphospho-N-acetylmuramoyl-(N-acetylglucosamine)-L-alanyl-gamma-D-glutamyl-L-lysyl-D-alanyl-D-alanine -> ADP + Phosphate + H+ + Undecaprenyl-diphospho-N-acetylmuramoyl-(N-acetylglucosamine)-L-alanyl-D-isoglutaminyl-L-lysyl-D-alanyl-D-alanine  (cytosol)
   Genes: 1256210_._3_._peg_._2736

Genes: 1256210_._3_._peg_._1248, 1256210_._3_._peg_._1250, 1256210_._3_._peg_._1251, 1256210_._3_._peg_._160, 1256210_._3_._peg_._2736, 1256210_._3_._peg_._1195